blankName (SysBioChalmers/Yarrowia_Multifactor): Lysine biosynthesis
Organism: Yarrowia lipolytica CLIB122
18 reactions and 10 genes.

reaction | equation | compartment | EC | gene rule | PMID
1838: homocitrate synthase | 2-oxoglutarate [mitochondrion] + H2O [mitochondrion] + acetyl-CoA [mitochondrion] + 5.00473 prot_Q12726 [cytoplasm] -> H+_p+1 [mitochondrion] + coenzyme A [mitochondrion] + homocitrate [mitochondrion] | several | - | YALI0F31075g | -
27: homoaconitase | homocitrate [mitochondrion] + 8.19833 prot_Q6C791 [cytoplasm] -> H2O [mitochondrion] + but-1-ene-1,2,4-tricarboxylic acid [mitochondrion] | several | - | YALI0E02728g | -
27_REV: homoaconitase (reversible) | H2O [mitochondrion] + but-1-ene-1,2,4-tricarboxylic acid [mitochondrion] + 1.88197 prot_Q6C791 [cytoplasm] -> homocitrate [mitochondrion] | several | - | YALI0E02728g | -
542: homoacontinate hydratase | H2O [mitochondrion] + but-1-ene-1,2,4-tricarboxylic acid [mitochondrion] + 1.88197 prot_Q6C791 [cytoplasm] -> homoisocitrate [mitochondrion] | several | - | YALI0E02728g | -
542_REV: homoacontinate hydratase (reversible) | homoisocitrate [mitochondrion] + 38.061 prot_Q6C791 [cytoplasm] -> H2O [mitochondrion] + but-1-ene-1,2,4-tricarboxylic acid [mitochondrion] | several | - | YALI0E02728g | -
545: homoisocitrate dehydrogenase | NAD [mitochondrion] + homoisocitrate [mitochondrion] + 0.643448 prot_Q6C9K0 [cytoplasm] -> H+_p+1 [mitochondrion] + NADH [mitochondrion] + carbon dioxide [mitochondrion] + 2-oxoadipic acid [mitochondrion] | several | - | YALI0D10593g | -
543: homocitrate synthase | acetyl-CoA [nucleus] + 2-oxoglutarate [nucleus] + H2O [nucleus] + 5.00473 prot_Q12726 [cytoplasm] -> coenzyme A [nucleus] + H+_p+1 [nucleus] + homocitrate [nucleus] | several | - | YALI0F31075g | -
18_EXP_1: 2-aminoadipate transaminase | 2-oxoadipic acid + L-glutamate + 1.52036 prot_Q6C6L9 -> 2-oxoglutarate + L-2-aminoadipate | cytoplasm | - | YALI0E08360g | -
18_REV_EXP_1: 2-aminoadipate transaminase (reversible) | 2-oxoglutarate + L-2-aminoadipate + 1.73809 prot_Q6C6L9 -> 2-oxoadipic acid + L-glutamate | cytoplasm | - | YALI0E08360g | -
18_EXP_2: 2-aminoadipate transaminase | 2-oxoadipic acid + L-glutamate + 0.0739788 prot_Q6C551 -> 2-oxoglutarate + L-2-aminoadipate | cytoplasm | - | YALI0E20977g | -
18_REV_EXP_2: 2-aminoadipate transaminase (reversible) | 2-oxoglutarate + L-2-aminoadipate + 0.027448 prot_Q6C551 -> 2-oxoadipic acid + L-glutamate | cytoplasm | - | YALI0E20977g | -
18_EXP_3: 2-aminoadipate transaminase | 2-oxoadipic acid + L-glutamate + 8.64733 prot_Q6C490 -> 2-oxoglutarate + L-2-aminoadipate | cytoplasm | - | YALI0E28787g | -
18_REV_EXP_3: 2-aminoadipate transaminase (reversible) | 2-oxoglutarate + L-2-aminoadipate + 1.77434 prot_Q6C490 -> 2-oxoadipic acid + L-glutamate | cytoplasm | - | YALI0E28787g | -
989: saccharopine dehydrogenase (NADP, L-glutamate forming) | H+_p+1 + NADPH + L-glutamate + L-allysine + 1.89852 prot_Q6C844 -> H2O + NADP(+) + L-saccharopine | cytoplasm | - | YALI0D22891g | -
989_REV: saccharopine dehydrogenase (NADP, L-glutamate forming) (reversible) | H2O + NADP(+) + L-saccharopine + 1.90294 prot_Q6C844 -> H+_p+1 + NADPH + L-glutamate + L-allysine | cytoplasm | - | YALI0D22891g | -
678: L-aminoadipate-semialdehyde dehydrogenase (NADPH) | H+_p+1 + NADPH + L-2-aminoadipate + 0.122218 prot_Q6C6I2 + 0.649617 prot_Q6C6T5 -> H2O + NADP(+) + L-allysine | cytoplasm | - | YALI0E06457g and YALI0E09306g | -
988_REV: saccharopine dehydrogenase (NAD, L-lysine forming) (reversible) | H+_p+1 + NADH + 2-oxoglutarate + L-lysine + 0.600059 prot_P38997 -> NAD + H2O + L-saccharopine | cytoplasm | - | YALI0B15444g | -
988: saccharopine dehydrogenase (NAD, L-lysine forming) | NAD + H2O + L-saccharopine + 0.157233 prot_P38997 -> H+_p+1 + NADH + 2-oxoglutarate + L-lysine | cytoplasm | - | YALI0B15444g | -

Genes: YALI0F31075g, YALI0E08360g, YALI0E20977g, YALI0E28787g, YALI0E02728g, YALI0D10593g, YALI0E06457g, YALI0E09306g, YALI0B15444g, YALI0D22891g